Pantothenate and CoA biosynthesis in Shewanella oneidensis MR-1
Subsystem of Luo2022 - iLJ1162-genome-scale metabolic network Shewanella oneidensis MR-1 (matthew169169/aivc), a genome-scale metabolic model of Shewanella oneidensis MR-1. It holds 27 reactions and 18 genes.
The model file names no subsystems; reactions are grouped by the subsystem or pathway that their identifiers have in BiGG, VMH, KEGG or MetaCyc, so a group may be only a fragment of its pathway.

- 2 Pyruvate + H+ => CO2 + ALCTT in the cytosol. pyruvate:pyruvate acetaldehydetransferase (decarboxylating) (EC 2.2.1.6), encoded by G_SO_4346 and G_SO_4347.
- NADPH + H+ + ALCTT => NADP + 2,3-Dihydroxy-isovalerate in the cytosol. 2,3-Dihydroxy-3-methylbutanoate:NADP+ oxidoreductase (isomerizing) (EC 1.1.1.86), encoded by G_SO_4349.
- 2,3-Dihydroxy-isovalerate => H2O + 3-Methyl-2-oxobutanoate in the cytosol. 2,3-Dihydroxy-3-methylbutanoate hydro-lyase (EC 4.2.1.9), encoded by G_SO_4345.
- H2O + 3-Methyl-2-oxobutanoate + 5-10-Methylenetetrahydrofolate => Tetrahydrofolate + 2-Dehydropantoate in the cytosol. 5 10 Methylenetetrahydrofolate 3 methyl 2 oxobutanoate hydroxymethyltransferase (EC 2.1.2.11), encoded by G_SO_0870.
- Tetrahydrofolate + 2-Dehydropantoate => H2O + 3-Methyl-2-oxobutanoate + 5-10-Methylenetetrahydrofolate in the cytosol. 5_10_Methylenetetrahydrofolate_3_methyl_2_oxobutanoate_hydroxymethyltransferase_c0 (reversible) (EC 2.1.2.11), encoded by G_SO_0870.
- H2O + 3-Methyl-2-oxobutanoate + 5-10-Methylenetetrahydrofolate => Tetrahydrofolate + 2-Dehydropantoate in the cytosol. 5 10 Methylenetetrahydrofolate 3 methyl 2 oxobutanoate hydroxymethyltransferase (EC 2.1.2.11), encoded by G_SO_0442.
- Tetrahydrofolate + 2-Dehydropantoate => H2O + 3-Methyl-2-oxobutanoate + 5-10-Methylenetetrahydrofolate in the cytosol. 5_10_Methylenetetrahydrofolate_3_methyl_2_oxobutanoate_hydroxymethyltransferase_c0 (reversible) (EC 2.1.2.11), encoded by G_SO_0442.
- NADPH + H+ + 2-Dehydropantoate => NADP + Pantoate in the cytosol. Pantoate NADP plus 2 oxidoreductase c0 (reversible) (EC 1.1.1.169), encoded by G_SO_4349.
- NADP + Pantoate => NADPH + H+ + 2-Dehydropantoate in the cytosol. Pantoate NADP plus 2 oxidoreductase (EC 1.1.1.169), encoded by G_SO_4349.
- NADPH + H+ + 2-Dehydropantoate => NADP + Pantoate in the cytosol. Pantoate NADP plus 2 oxidoreductase c0 (reversible) (EC 1.1.1.169), encoded by G_SO_3817.
- NADP + Pantoate => NADPH + H+ + 2-Dehydropantoate in the cytosol. Pantoate NADP plus 2 oxidoreductase (EC 1.1.1.169), encoded by G_SO_3817.
- 2 Pyruvate + H+ => CO2 + ALCTT in the cytosol. pyruvate:pyruvate acetaldehydetransferase (decarboxylating) (EC 2.2.1.6), encoded by G_SO_2278 and G_SO_2279.
- ATP + Pantetheine => ADP + H+ + Phosphopantetheine in the cytosol. ATP:pantothenate 4'-phosphotransferase (EC 2.7.1.34), encoded by G_SO_0215.
- ATP + Phosphopantetheine => PPi + Dephospho-CoA in the cytosol. ATP:pantetheine-4'-phosphate adenylyltransferase (EC 2.7.7.3), encoded by G_SO_4684.
- ATP + Dephospho-CoA => ADP + CoA + H+ in the cytosol. ATP:dephospho-CoA 3'-phosphotransferase (EC 2.7.1.24), encoded by G_SO_0413.
- H2O + Dephospho-CoA => AMP + 2 H+ + Phosphopantetheine in the cytosol. Dephospho-CoA nucleotidohydrolase (EC 3.6.1.9), encoded by G_SO_3442.
- ATP + Phosphopantetheine => PPi + Dephospho-CoA in the cytosol. ATP:pantetheine-4'-phosphate adenylyltransferase (EC 2.7.7.3), encoded by G_SO_2815.
- H2O + Pantetheine => PAN + Cysteamine in the cytosol. pantetheine amidohydrolase (EC 3.5.1.92), encoded by G_SO_2338.
- ATP + PAN => ADP + H+ + 4-phosphopantothenate in the cytosol. ATP:pantothenate 4'-phosphotransferase (EC 2.7.1.33), encoded by G_SO_0215.
- CTP + L-Cysteine + 4-phosphopantothenate => PPi + CMP + 2 H+ + (R)-4'-Phosphopantothenoyl-L-cysteine in the cytosol. 4 Phosphopantothenate L cysteine ligase (EC 6.3.2.5), encoded by G_SO_4249.
- H+ + (R)-4'-Phosphopantothenoyl-L-cysteine => CO2 + Phosphopantetheine in the cytosol. N-[(R)-4'-Phosphopantothenoyl]-L-cysteine carboxy-lyase (EC 4.1.1.36), encoded by G_SO_4249.
- ADP + H+ + (R)-4'-Phosphopantothenoyl-L-cysteine => ATP + N-Pantothenoylcysteine in the cytosol. ATP_pantothenate_4_phosphotransferase_c0 (reversible) (EC 2.7.1.33), encoded by G_SO_0215.
- ATP + N-Pantothenoylcysteine => ADP + H+ + (R)-4'-Phosphopantothenoyl-L-cysteine in the cytosol. ATP:pantothenate 4'-phosphotransferase (EC 2.7.1.33), encoded by G_SO_0215.
- ADP + H+ + 4-phosphopantothenate => ATP + PAN in the cytosol. ATP_pantothenate_4_phosphotransferase_c0 (reversible) (EC 2.7.1.33), encoded by G_SO_0215.
- ATP + L-Cysteine + 4-phosphopantothenate => PPi + AMP + 2 H+ + (R)-4'-Phosphopantothenoyl-L-cysteine in the cytosol. 4 Phosphopantothenate L cysteine ligase (EC 6.3.2.5), encoded by G_SO_4249.
- H2O + ACP => 2 H+ + Phosphopantetheine + apo-ACP in the cytosol. [Acyl-carrier-protein] 4'-pantetheine-phosphohydrolase (EC 3.1.4.14), encoded by G_SO_3116.
- CoA + apo-ACP => Adenosine 3-5-bisphosphate + ACP in the cytosol. CoA:apo-[acyl-carrier-protein] pantetheinephosphotransferase (EC 2.7.8.7), encoded by G_SO_1352.

Genes: G_SO_4346, G_SO_4347, G_SO_2278, G_SO_2279, G_SO_0413, G_SO_4345, G_SO_0870, G_SO_0442, G_SO_4349, G_SO_3817, G_SO_0215, G_SO_2338, G_SO_4684, G_SO_2815, G_SO_3442, G_SO_4249, G_SO_3116, G_SO_1352